TCA Cycle (SMP0491957)

Organism: Campylobacter jejuni RM1221
Category: Metabolite Pathway / Metabolic
Propagated by homology from SMP0000802

Summary
The citric acid cycle (also named tricarboxylic acid (TCA) cycle or the Krebs cycle), is a collection of 9 enzyme-catalyzed chemical reactions that occur in all living cells undergoing aerobic respiration. The citric acid cycle itself was officially identified in 1937 by Hans Adolf Krebs, who received the Nobel Prize for this discovery in 1953. In eukaryotes, the citric acid cycle occurs in the mitochondria. In prokaryotes, the TCA cycle occurs in the cytoplasm. The TCA cycle starts with acetyl-CoA, which is the “fuel†for the entire cycle. This important molecule comes from the breakdown of glycogen (a stored form of glucose), fats, and many amino acids. At beginning, acetyl-CoA first transfers its 2-carbon acetyl group to the 4-carbon acceptor compound called oxaloacetate to form the 6-carbon compound (citrate) for which the cycle is named. The resulting citrate will have numbers of chemical transformations, whereby it loses one carboxyl group (leading to the 5-carbon compound called alpha-ketoglutarate) and then a second carboxyl group (leading to the 4-carbon compound called succinate). Succinate molecule is further oxidized to fumarate, then malate and finally oxaloacetate. The regeneration of the 4-carbon oxaloacetate, allows the TCA cycle to continue. Oxidation step generates energy that is transferring energy-rich electrons for NAD+ to form NADH in TCA cycle. Each acetyl group will generate 3 NADH in TCA cycle.